Fatty acid biosynthesis in Collinsella sp. MS5
Subsystem of 1499681.0 (lanl/friendlyNets), a genome-scale metabolic model of Collinsella sp. MS5. It holds 23 reactions and 9 genes.
The model file names no subsystems; reactions are grouped by the subsystem or pathway that their identifiers have in BiGG, VMH, KEGG or MetaCyc, so a group may be only a fragment of its pathway.

1. (3R)-3-Hydroxybutanoyl-[acyl-carrier-protein] hydro-lyase, EC 2.3.1.85, 2.3.1.86, 4.2.1.58
   (R)-3-Hydroxyoctanoyl-[acyl-carrier protein] <=> (2E)-Octenoyl-[acp] + H2O  (cytosol)
   Genes: MBU9063584.1

2. (3R)-3-Hydroxybutanoyl-[acyl-carrier-protein] hydro-lyase, EC 4.2.1.58
   (R)-3-Hydroxybutanoyl-[acyl-carrier protein] <=> But-2-enoyl-[acyl-carrier protein] + H2O  (cytosol)
   Genes: MBU9063584.1

3. (3R)-3-Hydroxypalmitoyl-[acyl-carrier-protein] hydro-lyase, EC 2.3.1.85, 2.3.1.86, 4.2.1.59
   HMA <=> (2E)-Tetradecenoyl-[acp] + H2O  (cytosol)
   Genes: MBU9063584.1

4. (3R)-3-Hydroxypalmitoyl-[acyl-carrier-protein]:NADP+ oxidoreductase, EC 1.1.1.100, 2.3.1.85, 2.3.1.86
   R-3-hydroxypalmitoyl-acyl-carrierprotein- + NADP <=> 3-oxohexadecanoyl-acp + NADPH  (cytosol)
   Genes: MBU9062089.1 or MBU9063581.1

5. (3R)-3-Hydroxydodecanoyl-[acyl-carrier-protein]:NADP+ oxidoreductase, EC 1.1.1.100, 2.3.1.85, 2.3.1.86
   D-3-Hydroxydodecanoyl-[acp] + NADP <=> NADPH + 3-oxododecanoyl-acp  (cytosol)
   Genes: MBU9062089.1 or MBU9063581.1

6. (3R)-3-Hydroxydecanoyl-[acyl-carrier-protein]:NADP+ oxidoreductase, EC 1.1.1.100, 2.3.1.85, 2.3.1.86
   (R)-3-Hydroxydecanoyl-[acyl-carrier protein] + NADP <=> 3-oxodecanoyl-acp + NADPH + H+  (cytosol)
   Genes: MBU9062089.1 or MBU9063581.1

7. (3R)-3-Hydroxyhexanoyl-[acyl-carrier-protein]:NADP+ oxidoreductase, EC 1.1.1.100, 2.3.1.85, 2.3.1.86
   D-3-Hydroxyhexanoyl-[acp] + NADP <=> NADPH + 3-Oxohexanoyl-[acp]  (cytosol)
   Genes: MBU9062089.1 or MBU9063581.1

8. (3R)-3-Hydroxybutanoyl-[acyl-carrier-protein] hydro-lyase, EC 2.3.1.85, 2.3.1.86, 4.2.1.58
   D-3-Hydroxyhexanoyl-[acp] <=> (2E)-Hexenoyl-[acp] + H2O  (cytosol)
   Genes: MBU9063584.1

9. (3R)-3-Hydroxybutanoyl-[acyl-carrier protein]:NADP+ oxidoreductase, EC 1.1.1.100, 2.3.1.85, 2.3.1.86
   NADP + (R)-3-Hydroxybutanoyl-[acyl-carrier protein] <=> NADPH + Acetoacetyl-ACP  (cytosol)
   Genes: MBU9062089.1 or MBU9063581.1

10. (3R)-3-Hydroxytetradecanoyl-[acyl-carrier-protein]:NADP+ oxidoreductase, EC 1.1.1.100, 2.3.1.85, 2.3.1.86
   NADP + HMA <=> NADPH + 3-oxotetradecanoyl-acp  (cytosol)
   Genes: MBU9062089.1 or MBU9063581.1

11. (3R)-3-Hydroxybutanoyl-[acyl-carrier-protein] hydro-lyase, EC 2.3.1.85, 2.3.1.86, 4.2.1.58
   D-3-Hydroxydodecanoyl-[acp] <=> (2E)-Dodecenoyl-[acp] + H2O  (cytosol)
   Genes: MBU9063584.1

12. Acetyl-CoA:carbon-dioxide ligase (ADP-forming), EC 6.4.1.2
   ATP + Acetyl-CoA + H2CO3 => ADP + Phosphate + H+ + Malonyl-CoA  (cytosol)
   Genes: MBU9063586.1

13. Malonyl-CoA:[acyl-carrier-protein] S-malonyltransferase, EC 2.3.1.39, 2.3.1.85, 2.3.1.86
   H+ + Malonyl-CoA + ACP <=> CoA + Malonyl-acyl-carrierprotein-  (cytosol)
   Genes: MBU9063580.1 or MBU9063074.1 or MBU9063578.1

14. butyryl-[acyl-carrier protein]:malonyl-[acyl-carrier-protein] C-acyltransferase (decarboxylating), EC 2.3.1.179, 2.3.1.180, 2.3.1.41
   Butyryl-ACP + Malonyl-acyl-carrierprotein- => 3-Oxohexanoyl-[acp] + CO2 + ACP  (cytosol)
   Genes: MBU9063582.1

15. acetyl-CoA:[acyl-carrier-protein] S-acetyltransferase, EC 2.3.1.179, 2.3.1.180, 2.3.1.38
   Acetyl-CoA + ACP <=> CoA + Acetyl-ACP  (cytosol)
   Genes: MBU9063074.1 or MBU9063578.1

16. Acyl-[acyl-carrier-protein]:malonyl-[acyl-carrier-protein] C-acyltransferase (decarboxylating), EC 2.3.1.179, 2.3.1.180, 2.3.1.41
   Acetyl-ACP + Malonyl-acyl-carrierprotein- => CO2 + Acetoacetyl-ACP + ACP  (cytosol)
   Genes: MBU9063582.1

17. hexanoyl-[acyl-carrier protein]:malonyl-[acyl-carrier-protein] C-acyltransferase (decarboxylating), EC 2.3.1.179, 2.3.1.180, 2.3.1.41
   Hexanoyl-ACP + H+ + Malonyl-acyl-carrierprotein- => 3-oxooctanoyl-acp + CO2 + ACP  (cytosol)
   Genes: MBU9063582.1

18. (3R)-3-Hydroxyoctanoyl-[acyl-carrier-protein]:NADP+ oxidoreductase, EC 1.1.1.100, 2.3.1.85, 2.3.1.86
   NADP + (R)-3-Hydroxyoctanoyl-[acyl-carrier protein] <=> NADPH + H+ + 3-oxooctanoyl-acp  (cytosol)
   Genes: MBU9062089.1 or MBU9063581.1

19. FabH, EC 2.3.1.180
   Acetyl-CoA + Malonyl-acyl-carrierprotein- => Acetoacetyl-ACP + CoA + CO2  (cytosol)
   Genes: MBU9063577.1

20. Decanoyl-[acyl-carrier protein]:malonyl-[acyl-carrier-protein] C-acyltransferase (decarboxylating), EC 2.3.1.179, 2.3.1.180, 2.3.1.41
   Decanoyl-ACP + Malonyl-acyl-carrierprotein- => 3-oxododecanoyl-acp + CO2 + ACP  (cytosol)
   Genes: MBU9063582.1

21. dodecanoyl-[acyl-carrier-protein]:malonyl-[acyl-carrier-protein] C-acyltransferase (decarboxylating), EC 2.3.1.179, 2.3.1.180, 2.3.1.41
   Dodecanoyl-ACP + Malonyl-acyl-carrierprotein- => 3-oxotetradecanoyl-acp + CO2 + ACP  (cytosol)
   Genes: MBU9063582.1

22. Tetradecanoyl-[acyl-carrier protein]:malonyl-[acyl-carrier-protein] C-acyltransferase (decarboxylating), EC 2.3.1.179, 2.3.1.180, 2.3.1.41
   Myristoyl-ACP + Malonyl-acyl-carrierprotein- => CO2 + 3-oxohexadecanoyl-acp + ACP  (cytosol)
   Genes: MBU9063582.1

23. Octanoyl-[acyl-carrier protein]:malonyl-[acyl-carrier-protein] C-acyltransferase (decarboxylating), EC 2.3.1.179, 2.3.1.180, 2.3.1.41
   Octanoyl-ACP + Malonyl-acyl-carrierprotein- => CO2 + 3-oxodecanoyl-acp + ACP  (cytosol)
   Genes: MBU9063582.1